One subsystem of Path2Models BMID000000140507, a genome-scale metabolic model of Listeria monocytogenes serotype 4b (strain F2365): 6 reactions and 9 genes.
The model assigns no subsystems; reactions are grouped by the KEGG pathway of their KEGG reaction, so a group may be only a fragment of its pathway. Arrows are two-way because the pipeline did not curate directions.

1. D-Ribulose-5-phosphate 3-epimerase, EC 5.1.3.1
   D-xylulose 5-phosphate(2-) ⇌ D-ribulose 5-phosphate(2-)  (intracellular)
   Genes: LMOf2365_0528 or LMOf2365_0534 or LMOf2365_1846 or LMOf2365_2639 or LMOf2365_2641

2. D-Ribitol-5-phosphate:NAD+ 2-oxidoreductase, EC 1.1.1.137
   H(+) + NADH(2-) + D-ribulose 5-phosphate(2-) ⇌ D-ribitol 5-phosphate(2-) + NAD(+)  (intracellular)
   Genes: LMOf2365_1101

3. D-Ribitol-5-phosphate:NADP+ 2-oxidoreductase, EC 1.1.1.137
   H(+) + D-ribulose 5-phosphate(2-) + NADPH ⇌ D-ribitol 5-phosphate(2-) + NADP(+)  (intracellular)
   Genes: LMOf2365_1101

4. UTP:alpha-D-glucose-1-phosphate uridylyltransferase, EC 2.7.7.9
   H(+) + diphosphate(3-) + UDP-D-glucose(2-) ⇌ H(+) + UTP (3-) + alpha-D-glucose 1-phosphate(2-)  (intracellular)
   Genes: LMOf2365_1099

5. ATP:L-xylulose 1-phosphotransferase, EC 2.7.1.5
   ATP + L-Xylulose ⇌ ADP + L-Xylulose 1-phosphate  (intracellular)
   Genes: LMOf2365_2839

6. L-xylulose 1-phosphate glycolaldehyde-lyase (glycerone-phosphate-forming), EC 4.1.2.19
   H(+) + glycolaldehyde + glycerone phosphate ⇌ L-Xylulose 1-phosphate  (intracellular)
   Genes: LMOf2365_2837

Genes: LMOf2365_0528, LMOf2365_0534, LMOf2365_1846, LMOf2365_2639, LMOf2365_2641, LMOf2365_1101, LMOf2365_1099, LMOf2365_2839, LMOf2365_2837

Subsystem: Pentose and glucuronate interconversions